One subsystem of AGORA2 Prevotella buccae ATCC 33574, a genome-scale metabolic model of Prevotella buccae ATCC 33574, version 2.01: 15 reactions and 10 genes.
Reactions are grouped by the subsystem they have in other AGORA2 strains.

1. 1-deoxy-D-xylulose 5-phosphate synthase, EC 4.1.3.37
   Glyceraldehyde 3-phosphate + H+ + Pyruvate -> CO2 + 1-deoxy-D-xylulose 5-phosphate  (cytoplasm)
   Genes: 873513.3.677.peg

2. 1-deoxy-D-xylulose reductoisomerase, reversible, EC 1.1.1.267
   1-deoxy-D-xylulose 5-phosphate + H+ + NADPH <-> 2-C-methyl-D-erythritol 4-phosphate + NADP+  (cytoplasm)
   Genes: g.3531.peg.1817

3. 2-C-methyl-D-erythritol 4-phosphate cytidylyltransferase, EC 2.7.7.60
   2-C-methyl-D-erythritol 4-phosphate + CTP + H+ -> 4-(cytidine 5-diphospho)-2-C-methyl-D-erythritol + Diphosphate  (cytoplasm)
   Genes: g.3531.peg.2190 or g.3531.peg.1356

4. 4-(cytidine 5-diphospho)-2-C-methyl-D-erythritol kinase, EC 2.7.1.148
   4-(cytidine 5-diphospho)-2-C-methyl-D-erythritol + ATP -> 2-phospho-4-(cytidine 5-diphospho)-2-C-methyl-D-erythritol + ADP + H+  (cytoplasm)
   Genes: g.3531.peg.1551

5. 2-C-methyl-D-erythritol 2,4-cyclodiphosphate synthase, EC 4.6.1.12
   2-phospho-4-(cytidine 5-diphospho)-2-C-methyl-D-erythritol -> 2-C-methyl-D-erythritol 2,4-cyclodiphosphate + CMP  (cytoplasm)
   Genes: g.3531.peg.2372

6. 2C-methyl-D-erythritol 2,4 cyclodiphosphate dehydratase, EC 1.17.7.1
   2-C-methyl-D-erythritol 2,4-cyclodiphosphate + NADH -> 1-hydroxy-2-methyl-2-(E)-butenyl 4-diphosphate + H2O + NAD+  (cytoplasm)
   Genes: g.3531.peg.2159

7. 1-hydroxy-2-methyl-2-(E)-butenyl 4-diphosphate reductase (dmpp), EC 1.17.1.2
   1-hydroxy-2-methyl-2-(E)-butenyl 4-diphosphate + H+ + NADH -> Dimethylallyl diphosphate + H2O + NAD+  (cytoplasm)
   Genes: g.3531.peg.332

8. 4-hydroxy-3-methylbut-2-enyl diphosphate reductase (NADP), reversible, EC 1.17.1.2
   1-hydroxy-2-methyl-2-(E)-butenyl 4-diphosphate + H+ + NADPH <-> Dimethylallyl diphosphate + H2O + NADP+  (cytoplasm)
   Genes: g.3531.peg.332

9. 1-hydroxy-2-methyl-2-(E)-butenyl 4-diphosphate reductase (ipdp), EC 1.17.1.2
   1-hydroxy-2-methyl-2-(E)-butenyl 4-diphosphate + H+ + NADH -> H2O + Isopentenyl diphosphate + NAD+  (cytoplasm)
   Genes: g.3531.peg.332

10. geranylgeranyltranstransferase, EC 2.5.1.81
   2-trans,6-trans,10-trans-geranylgeranyl diphosphate(3-) + Isopentenyl diphosphate -> all-trans-Pentaprenyl diphosphate + Diphosphate  (cytoplasm)
   Genes: g.3531.peg.7 or g.3531.peg.1488

11. trans-pentaprenyltranstransferase, EC 2.5.1.90
   Isopentenyl diphosphate + all-trans-Pentaprenyl diphosphate -> all-trans-Hexaprenyl diphosphate + Diphosphate  (cytoplasm)
   Genes: g.3531.peg.7 or g.3531.peg.1488

12. trans-hexaprenyltranstransferase, EC 2.5.1.30
   all-trans-Hexaprenyl diphosphate + Isopentenyl diphosphate -> all-trans-Heptaprenyl diphosphate + Diphosphate  (cytoplasm)
   Genes: g.3531.peg.7 or g.3531.peg.1488

13. all-trans-Heptaprenyltransferase, EC 2.5.1.90
   all-trans-Heptaprenyl diphosphate + Isopentenyl diphosphate -> all-trans-Octaprenyl diphosphate + Diphosphate  (cytoplasm)
   Genes: g.3531.peg.1488 or g.3531.peg.7

14. prenyl transferase, EC 2.5.1.30
   Farnesyl diphosphate + 4 Isopentenyl diphosphate -> all-trans-Heptaprenyl diphosphate + 4 Diphosphate  (cytoplasm)

15. isopentenyl-diphosphateNAD(P)+ oxidoreductase, EC 1.17.1.2
   1-hydroxy-2-methyl-2-(E)-butenyl 4-diphosphate + H+ + NADPH -> H2O + Isopentenyl diphosphate + NADP+  (cytoplasm)
   Genes: g.3531.peg.332

Genes: g.3531.peg.1551, g.3531.peg.332, g.3531.peg.1817, 873513.3.677.peg, g.3531.peg.7, g.3531.peg.1488, g.3531.peg.2159, g.3531.peg.2372, g.3531.peg.2190, g.3531.peg.1356

Subsystem: Terpenoid backbone biosynthesis